1359155.3 (emmamglass/Bacterial_Pathogens_GENRE_Database): Vitamin B6 metabolism
Organism: Anaplasma phagocytophilum str. ApWI1
10 reactions and 5 genes.
The model file names no subsystems; reactions are grouped by the subsystem or pathway that their identifiers have in BiGG, VMH, KEGG or MetaCyc, so a group may be only a fragment of its pathway.
The model names genes by KEGG entries, such as aph:APH_1008. These are probably homologs, not this organism's own genes.

reaction | equation | compartment | EC | gene rule | PMID
1.4.3.5 (Plastidal) | Pyridoxamine phosphate + H2O + O2 => NH3 + Pyridoxal phosphate + H2O2 | cytosol | 1.4.3.5 | aph:APH_1008 | -
ATP:pyridoxal 5'-phosphotransferase | ATP + Pyridoxal <=> ADP + Pyridoxal phosphate + H+ | cytosol | 2.7.1.35 | - | -
Pyridoxine:oxygen oxidoreductase (deaminating) | Pyridoxol + O2 => Pyridoxal + H2O2 | cytosol | 1.1.3.12, 1.4.3.5 | aph:APH_1008 | -
Pyridoxine:NADP+ 4-oxidoreductase | Pyridoxol + NADP <=> NADPH + H+ + Pyridoxal | cytosol | 1.1.1.65 | - | -
Pyridoxamine:oxygen oxidoreductase (deaminating) | PM + H2O + O2 => NH3 + H2O2 + Pyridoxal | cytosol | 1.4.3.5 | aph:APH_1008 | -
NAD-dependent threonine 4-phosphate dehydrogenase | 4-(Phosphonooxy)-threonine + NAD <=> 2-Amino-3-oxo-4-phosphonooxybutyrate + NADH + H+ | cytosol | 1.1.1.262 | rhj:HZY79_12550 | -
rxn05116 | H+ + 2-Amino-3-oxo-4-phosphonooxybutyrate => CO2 + 3-Amino-2-oxopropyl phosphate | cytosol | - | rhj:HZY79_12550 | -
pyridoxine 5'-phosphate synthase | 3-Amino-2-oxopropyl phosphate + 1-deoxy-D-xylulose5-phosphate => 2 H2O + Phosphate + H+ + Pyridoxine phosphate | cytosol | 2.6.99.2 | aph:APH_0790 or dsf:UWK_02766 | -
1.4.3.5 (Plastidal) | Pyridoxine phosphate + O2 => Pyridoxal phosphate + H2O2 | cytosol | 1.4.3.5 | aph:APH_1008 | -
O-Phospho-4-hydroxy-L-threonine phospho-lyase (adding water) | H2O + 4-(Phosphonooxy)-threonine => 4-Hydroxy-L-threonine + Phosphate | cytosol | 4.2.3.1 | chyo:CHH_0674 | -

Genes: aph:APH_1008, aph:APH_0790, dsf:UWK_02766, rhj:HZY79_12550, chyo:CHH_0674